Vitamin B2 metabolism in Haemophilus influenzae F3031
Subsystem of AGORA2 Haemophilus influenzae F3031, a genome-scale metabolic model of Haemophilus influenzae F3031, version 2.01. It holds 13 reactions and 12 genes.
Reactions are grouped by the subsystem they have in other AGORA2 strains.

1. 3,4-Dihydroxy-2-butanone-4-phosphate synthase (DB4PS), EC 4.1.99.12
   D-ribulose 5-phosphate(2-) -> 3,4-dihydroxy-2-butanone 4-phosphate + Formate + H+  (cytoplasm)
   Genes: 866630.3.1508_6.peg

2. riboflavin synthase (RBFSa), EC 2.5.1.9
   4-(1-D-Ribitylamino)-5-aminouracil + 3,4-dihydroxy-2-butanone 4-phosphate -> 6,7-Dimethyl-8-(1-D-ribityl)lumazine + 2 H2O + phosphate  (cytoplasm)
   Genes: 866630.3.795_8.peg

3. riboflavin synthase (RBFSb), EC 2.5.1.9
   2 6,7-Dimethyl-8-(1-D-ribityl)lumazine -> 4-(1-D-Ribitylamino)-5-aminouracil + Riboflavin  (cytoplasm)
   Genes: 866630.3.988_10.peg

4. Riboflavin Kinase (RBFK), EC 2.7.1.26
   ATP + Riboflavin -> ADP + FMN + H+  (cytoplasm)
   Genes: 866630.3.1263_17_19.peg

5. FMN Adenylyltransferase (FMNAT), EC 2.7.7.2
   ATP + FMN + H+ -> FAD + Diphosphate  (cytoplasm)
   Genes: 866630.3.1263_17_19.peg

6. diaminohydroxyphosphoribosylaminopryrimidine deaminase (25drapp) (DHPPDA2), EC 3.5.4.26
   2,5-Diamino-6-(ribosylamino)-4-(3H)-pyrimidinone 5-phosphate + H2O + H+ -> 5-Amino-6-(5-phosphoribosylamino)uracil + Ammonium  (cytoplasm)
   Genes: 866630.3.1324_2_5.peg

7. 5-amino-6-(5-phosphoribosylamino)uracil reductase (APRAUR), EC 1.1.1.193
   5-Amino-6-(5-phosphoribosylamino)uracil + H+ + NADPH -> 5-Amino-6-(5-phosphoribitylamino)uracil + NADP+  (cytoplasm)
   Genes: 866630.3.1324_2_5.peg

8. pyrimidine phosphatase (PMDPHT), EC 3.1.3.-
   5-Amino-6-(5-phosphoribitylamino)uracil + H2O -> 4-(1-D-Ribitylamino)-5-aminouracil + phosphate  (cytoplasm)

9. Ferroxidase (FERO), EC 1.16.3.1
   4 Fe2+ + 4 H+ + O2 -> 4 Fe3+ + 2 H2O  (cytoplasm)
   Genes: HIBPF_RS03325

10. GTP cyclohydrolase II (GTPCII), EC 3.5.4.25
   GTP + 3 H2O -> 2,5-Diamino-6-hydroxy-4-(5-phosphoribosylamino)-pyrimidine + Formate + 2 H+ + Diphosphate  (cytoplasm)
   Genes: 866630.3.1992.peg

11. diaminohydroxyphosphoribosylaminopyrimidine deaminase (DHPPDA), EC 3.5.4.26
   2,5-Diamino-6-hydroxy-4-(5-phosphoribosylamino)-pyrimidine + H2O + H+ -> 5-Amino-6-(5-phosphoribosylamino)uracil + Ammonium  (cytoplasm)
   Genes: HIBPF_RS06485 and HIBPF_RS06485

12. GTP diphosphokinase (GTPDPK), EC 2.7.6.5
   ATP + GTP -> AMP + Guanosine 3-diphosphate 5-triphosphate + H+  (cytoplasm)
   Genes: HIBPF_RS01405 or HIBPF_RS09900

13. 5-Nucleotidase (dTMP) (NTD5_a), EC 3.1.3.35, 3.1.3.5, 3.1.3.89
   H2O + NMN -> phosphate + N-Ribosylnicotinamide  (cytoplasm)
   Genes: HIBPF_RS09770 or HIBPF_RS08810